Transport reactions in Homo sapiens (part 1 of 21)
Subsystem of blankName (saracardoso/Metabolic_Models), a genome-scale metabolic model of Homo sapiens. It holds 4034 reactions and 586 genes.

1. MAR07294
   glucosyl-(alpha-D-mannosyl)6-beta-D-mannosyl-diacetylchitobiosyl-L-asparagine (protein) [endoplasmic reticulum] -> glucosyl-(alpha-D-mannosyl)6-beta-D-mannosyl-diacetylchitobiosyl-L-asparagine (protein) [Golgi apparatus]

2. MAR07295
   (alpha-D-Glucosyl)3-(alpha-D-mannosyl)8-beta-D-mannosyl-diacetylchitobiosyl-L-asparagine (protein) [endoplasmic reticulum] -> (alpha-D-Glucosyl)3-(alpha-D-mannosyl)8-beta-D-mannosyl-diacetylchitobiosyl-L-asparagine (protein) [Golgi apparatus] Closed in the default model.

3. MAR07296
   (alpha-D-Glucosyl)2-(alpha-D-mannosyl)8-beta-D-mannosyl-diacetylchitobiosyl-L-asparagine (protein) [endoplasmic reticulum] -> (alpha-D-Glucosyl)2-(alpha-D-mannosyl)8-beta-D-mannosyl-diacetylchitobiosyl-L-asparagine (protein) [Golgi apparatus] Closed in the default model.

4. MAR07297
   (alpha-D-Glucosyl)-(alpha-D-mannosyl)8-beta-D-mannosyl-diacetylchitobiosyl-L-asparagine (protein) [endoplasmic reticulum] -> (alpha-D-Glucosyl)-(alpha-D-mannosyl)8-beta-D-mannosyl-diacetylchitobiosyl-L-asparagine (protein) [Golgi apparatus] Closed in the default model.

5. MAR07298
   glucosyl-(alpha-D-mannosyl)7-beta-D-mannosyl-diacetylchitobiosyl-L-asparagine, isoform B (protein) [endoplasmic reticulum] -> glucosyl-(alpha-D-mannosyl)7-beta-D-mannosyl-diacetylchitobiosyl-L-asparagine, isoform B (protein) [Golgi apparatus]

6. MAR07299
   glucosyl-(alpha-D-mannosyl)7-beta-D-mannosyl-diacetylchitobiosyl-L-asparagine, isoform C (protein) [endoplasmic reticulum] -> glucosyl-(alpha-D-mannosyl)7-beta-D-mannosyl-diacetylchitobiosyl-L-asparagine, isoform C (protein) [Golgi apparatus] Closed in the default model.

7. MAR07300
   (alpha-D-mannosyl)7-beta-D-mannosyl-diacetylchitobiosyl-L-asparagine, isoform B (protein) [endoplasmic reticulum] -> (alpha-D-mannosyl)7-beta-D-mannosyl-diacetylchitobiosyl-L-asparagine, isoform B (protein) [Golgi apparatus]

8. MAR02514
   (4Z,7Z,10Z,13Z,16Z,19Z)-docosahexaenoyl-CoA [cytosol] <-> (4Z,7Z,10Z,13Z,16Z,19Z)-docosahexaenoyl-CoA [peroxisome]

9. MAR02412
   (4Z,7Z,10Z,13Z,16Z)-docosapentaenoyl-CoA [cytosol] <-> (4Z,7Z,10Z,13Z,16Z)-docosapentaenoyl-CoA [peroxisome]

10. MAR03106
   acetyl-CoA [cytosol] <-> acetyl-CoA [peroxisome]

11. MAR03481
   phytanoyl-CoA [cytosol] <-> phytanoyl-CoA [peroxisome]
   Genes: SCP2

12. MAR03517
   4(R),8-dimethyl-nonanoyl-CoA [cytosol] <-> 4(R),8-dimethyl-nonanoyl-CoA [peroxisome]

13. MAR01619, EC 6.2.1.7
   3alpha,7alpha,12alpha-trihydroxy-5beta-cholestanate [cytosol] -> 3alpha,7alpha,12alpha-trihydroxy-5beta-cholestanate [endoplasmic reticulum]
   Genes: SLC27A5 or SLC27A2
   Evidence: PMID 12543708 Closed in the default model.

14. MAR01620, EC 6.2.1.7
   3alpha,7alpha,12alpha-trihydroxy-5beta-cholestanate [cytosol] -> 3alpha,7alpha,12alpha-trihydroxy-5beta-cholestanate [mitochondria]
   Genes: SLC27A5 or SLC27A2
   Evidence: PMID 12543708 Closed in the default model.

15. Lipid, Flip-Flop Intracellular Transport (MAR01779), EC 2.3.1.21
   3alpha,7alpha,12alpha-trihydroxy-5beta-cholestanate [mitochondria] <-> 3alpha,7alpha,12alpha-trihydroxy-5beta-cholestanate [peroxisome]
   Evidence: PMID 12840657

16. MAR01622
   3alpha,7alpha,12alpha-trihydroxy-5beta-cholestanate [cytosol] + ATP [cytosol] + H2O [cytosol] -> 3alpha,7alpha,12alpha-trihydroxy-5beta-cholestanate [peroxisome] + ADP [cytosol] + H+ [cytosol] + Pi [cytosol]
   Genes: ABCD3
   Evidence: PMID 17173541

17. MAR01623
   3alpha,7alpha,12alpha-trihydroxy-5beta-cholestanate [cytosol] -> 3alpha,7alpha,12alpha-trihydroxy-5beta-cholestanate [peroxisome] Closed in the default model.

18. MAR01629, EC 1.14.13.95
   25(R)THCA-CoA [cytosol] <-> 25(R)THCA-CoA [peroxisome]
   Genes: CYP8B1
   Evidence: PMID 12543708

19. MAR01630, EC 1.14.13.95
   25(R)THCA-CoA [cytosol] <-> 25(R)THCA-CoA [mitochondria]
   Genes: CYP8B1
   Evidence: PMID 12543708

20. MAR01631, EC 1.14.13.95
   25(R)THCA-CoA [cytosol] -> 25(R)THCA-CoA [endoplasmic reticulum]
   Genes: CYP8B1
   Evidence: PMID 12543708 Closed in the default model.

21. Postulated Transport Reaction (MAR02285)
   25(R)THCA-CoA [endoplasmic reticulum] + ATP [endoplasmic reticulum] + H2O [endoplasmic reticulum] -> 25(R)THCA-CoA [peroxisome] + ADP [endoplasmic reticulum] + H+ [endoplasmic reticulum] + Pi [endoplasmic reticulum]
   Evidence: PMID 12543708, 17034878 Closed in the default model.

22. MAR01665, EC 6.2.1.7
   cholate [peroxisome] -> cholate [cytosol]
   Genes: SLC27A5 or SLC27A2
   Evidence: PMID 12543708 Closed in the default model.

23. MAR01850
   cholate [cytosol] <-> cholate [endoplasmic reticulum]
   Evidence: PMID 15975683

24. MAR08658
   ATP [cytosol] + cholate [cytosol] + H2O [cytosol] -> ADP [cytosol] + cholate [extracellular] + H+ [cytosol] + Pi [cytosol]
   Genes: ABCB11 or ABCC3 Closed in the default model.

25. MAR08659
   cholate [extracellular] + HCO3- [cytosol] -> cholate [cytosol] + HCO3- [extracellular]
   Genes: SLCO1A2 or SLCO1B3 or SLCO1B1 Closed in the default model.

26. MAR06060
   GSH [cytosol] + HCO3- [cytosol] + lithocholate [extracellular] <-> GSH [extracellular] + HCO3- [extracellular] + lithocholate [cytosol]
   Genes: SLCO1A2 and SLCO1B3
   Evidence: PMID 11076394, 11076396, 14579113

27. MAR06095
   bilirubin [extracellular] + GSH [cytosol] + HCO3- [cytosol] <-> bilirubin [cytosol] + GSH [extracellular] + HCO3- [extracellular]
   Genes: SLCO1A2 and SLCO1B3
   Evidence: PMID 11076394, 11076396, 14579113

28. MAR04765
   bilirubin [cytosol] <-> bilirubin [endoplasmic reticulum]
   Evidence: PMID 12883891, 12856180, 11023036, 1554704, 18021224, 4553030, 793184, 8725559, 8781017, 12739169

29. MAR05004
   bilirubin [cytosol] + Na+ [cytosol] -> bilirubin [endoplasmic reticulum] + Na+ [endoplasmic reticulum]
   Genes: CP
   Evidence: PMID 11023036, 1554704, 18021224, 4553030, 8725559 Closed in the default model.

30. MAR06220
   20-hydroxy-arachidonate [cytosol] + GSH [extracellular] + HCO3- [extracellular] -> 20-hydroxy-arachidonate [extracellular] + GSH [cytosol] + HCO3- [cytosol]
   Genes: SLCO2A1
   Evidence: PMID 11076394, 11076396, 14579113 Closed in the default model.

31. MAR08771
   ATP [cytosol] + GSH [cytosol] + H2O [cytosol] -> ADP [cytosol] + GSH [mitochondria] + H+ [cytosol] + Pi [cytosol] Closed in the default model.

32. MAR06391
   AKG [cytosol] + GSH [mitochondria] <-> AKG [mitochondria] + GSH [cytosol]
   Genes: SLC25A11
   Evidence: PMID 15845418

33. MAR08022
   AKG [cytosol] + L-2-aminoadipate [mitochondria] <-> AKG [mitochondria] + L-2-aminoadipate [cytosol]
   Genes: SLC25A21

34. MAR04237
   2-oxoadipate [cytosol] + AKG [mitochondria] -> 2-oxoadipate [mitochondria] + AKG [cytosol]
   Genes: SLC25A21
   Evidence: PMID 14598172 Closed in the default model.

35. MAR06014
   AKG [cytosol] + pyruvate [extracellular] -> AKG [extracellular] + pyruvate [cytosol]
   Genes: SLC16A8 or SLC16A6 or SLC16A7 or SLC16A3 or SLC16A1 or SLC16A4 or SLC16A5
   Evidence: PMID 12739169 Closed in the default model.

36. MAR04933
   AKG [extracellular] + Na+ [extracellular] -> AKG [cytosol] + Na+ [cytosol]
   Genes: SLC25A19
   Evidence: PMID 11287335, 11327718

37. MAR06022
   acetate [extracellular] + AKG [cytosol] -> acetate [cytosol] + AKG [extracellular]
   Genes: SLC16A8 or SLC16A6 or SLC16A7 or SLC16A3 or SLC16A1 or SLC16A4 or SLC16A5
   Evidence: PMID 12739169 Closed in the default model.

38. MAR06001
   acetate [cytosol] + acetoacetate [extracellular] -> acetate [extracellular] + acetoacetate [cytosol]
   Genes: SLC16A8 or SLC16A6 or SLC16A7 or SLC16A3 or SLC16A1 or SLC16A4 or SLC16A5
   Evidence: PMID 12739169 Closed in the default model.

39. MAR04934
   acetate [extracellular] + Na+ [extracellular] -> acetate [cytosol] + Na+ [cytosol]
   Evidence: PMID 12107270, 12739169, 12829793, 17245649, 18375207, 8476015, 8557697, 9786900 Closed in the default model.

40. MAR06015
   acetate [cytosol] + pyruvate [extracellular] <-> acetate [extracellular] + pyruvate [cytosol]
   Genes: SLC16A8 or SLC16A6 or SLC16A7 or SLC16A3 or SLC16A1 or SLC16A4 or SLC16A5
   Evidence: PMID 12739169

41. MAR04935
   acetate [extracellular] + H+ [extracellular] -> acetate [cytosol] + H+ [cytosol]
   Genes: SLC16A8 or SLC16A6 or SLC16A7 or SLC16A3 or SLC16A1 or SLC16A4 or SLC16A5
   Evidence: PMID 12107270, 12739169, 12829793, 17173541, 17245649, 18305372, 18375207, 8476015, 8557697, 9651205, 9786900 Closed in the default model.

42. MAR06031
   acetate [cytosol] + formate [extracellular] -> acetate [extracellular] + formate [cytosol]
   Genes: SLC16A8 or SLC16A6 or SLC16A7 or SLC16A3 or SLC16A1 or SLC16A4 or SLC16A5
   Evidence: PMID 12739169 Closed in the default model.

43. MAR06008
   2-hydroxybutyrate [cytosol] + acetate [extracellular] -> 2-hydroxybutyrate [extracellular] + acetate [cytosol]
   Genes: SLC16A8 or SLC16A6 or SLC16A7 or SLC16A3 or SLC16A1 or SLC16A4 or SLC16A5
   Evidence: PMID 12739169 Closed in the default model.

44. MAR06010
   2-hydroxybutyrate [cytosol] + propanoate [extracellular] <-> 2-hydroxybutyrate [extracellular] + propanoate [cytosol]
   Genes: SLC16A8 or SLC16A6 or SLC16A7 or SLC16A3 or SLC16A1 or SLC16A4 or SLC16A5
   Evidence: PMID 12739169

45. MAR06011
   2-hydroxybutyrate [cytosol] + L-lactate [extracellular] <-> 2-hydroxybutyrate [extracellular] + L-lactate [cytosol]
   Genes: SLC16A8 or SLC16A6 or SLC16A7 or SLC16A3 or SLC16A1 or SLC16A4 or SLC16A5
   Evidence: PMID 12739169

46. MAR06054
   (R)-3-hydroxybutanoate [cytosol] + 2-hydroxybutyrate [extracellular] -> (R)-3-hydroxybutanoate [extracellular] + 2-hydroxybutyrate [cytosol]
   Genes: SLC16A8 or SLC16A6 or SLC16A7 or SLC16A3 or SLC16A1 or SLC16A4 or SLC16A5
   Evidence: PMID 12739169 Closed in the default model.

47. MAR05018
   (R)-3-hydroxybutanoate [extracellular] + H+ [extracellular] -> (R)-3-hydroxybutanoate [cytosol] + H+ [cytosol]
   Genes: SLC16A8 or SLC16A6 or SLC16A7 or SLC16A3 or SLC16A1 or SLC16A4 or SLC16A5
   Evidence: PMID 12739169, 18305372 Closed in the default model.

48. MAR06021
   (R)-3-hydroxybutanoate [cytosol] + pyruvate [extracellular] -> (R)-3-hydroxybutanoate [extracellular] + pyruvate [cytosol]
   Genes: SLC16A8 or SLC16A6 or SLC16A7 or SLC16A3 or SLC16A1 or SLC16A4 or SLC16A5
   Evidence: PMID 12739169 Closed in the default model.

49. MAR06052
   (R)-3-hydroxybutanoate [cytosol] + butyrate [extracellular] <-> (R)-3-hydroxybutanoate [extracellular] + butyrate [cytosol]
   Genes: SLC16A8 or SLC16A6 or SLC16A7 or SLC16A3 or SLC16A1 or SLC16A4 or SLC16A5
   Evidence: PMID 12739169

50. MAR06019
   butyrate [cytosol] + pyruvate [extracellular] -> butyrate [extracellular] + pyruvate [cytosol]
   Genes: SLC16A8 or SLC16A6 or SLC16A7 or SLC16A3 or SLC16A1 or SLC16A4 or SLC16A5
   Evidence: PMID 12739169 Closed in the default model.

51. MAR00155
   butyrate [extracellular] -> butyrate [cytosol]
   Genes: SLC27A6 or FABP3 or SLC27A1 or CD36 or SLC27A3 or FABP2 or FABP1 or FABP7 or FABP5 or SLC27A4 or FABP6 or FABP4 or FABP12 or FABP9 Closed in the default model.

52. MAR06039
   butyrate [cytosol] + formate [extracellular] -> butyrate [extracellular] + formate [cytosol]
   Genes: SLC16A8 or SLC16A6 or SLC16A7 or SLC16A3 or SLC16A1 or SLC16A4 or SLC16A5
   Evidence: PMID 12739169 Closed in the default model.

53. MAR06012
   2-hydroxybutyrate [cytosol] + butyrate [extracellular] -> 2-hydroxybutyrate [extracellular] + butyrate [cytosol]
   Genes: SLC16A8 or SLC16A6 or SLC16A7 or SLC16A3 or SLC16A1 or SLC16A4 or SLC16A5
   Evidence: PMID 12739169 Closed in the default model.

54. MAR08075
   2-hydroxybutyrate [extracellular] + H+ [extracellular] -> 2-hydroxybutyrate [cytosol] + H+ [cytosol]
   Genes: SLC16A7 or SLC16A3 or SLC16A1

55. MAR06006
   2-hydroxybutyrate [cytosol] + acetoacetate [extracellular] -> 2-hydroxybutyrate [extracellular] + acetoacetate [cytosol]
   Genes: SLC16A8 or SLC16A6 or SLC16A7 or SLC16A3 or SLC16A1 or SLC16A4 or SLC16A5
   Evidence: PMID 12739169 Closed in the default model.

56. MAR06000
   acetoacetate [cytosol] + pyruvate [extracellular] -> acetoacetate [extracellular] + pyruvate [cytosol]
   Genes: SLC16A8 or SLC16A6 or SLC16A7 or SLC16A3 or SLC16A1 or SLC16A4 or SLC16A5
   Evidence: PMID 12739169 Closed in the default model.

57. MAR04976
   acetoacetate [extracellular] + H+ [extracellular] -> acetoacetate [cytosol] + H+ [cytosol]
   Genes: SLC16A8 or SLC16A6 or SLC16A7 or SLC16A3 or SLC16A1 or SLC16A4 or SLC16A5
   Evidence: PMID 12107270, 12739169, 12829793, 17173541, 17245649, 18305372, 18375207, 8476015, 8557697, 9786900 Closed in the default model.

58. MAR06002
   acetoacetate [cytosol] + formate [extracellular] -> acetoacetate [extracellular] + formate [cytosol]
   Genes: SLC16A8 or SLC16A6 or SLC16A7 or SLC16A3 or SLC16A1 or SLC16A4 or SLC16A5
   Evidence: PMID 12739169 Closed in the default model.

59. MAR06004
   acetoacetate [extracellular] + L-lactate [cytosol] -> acetoacetate [cytosol] + L-lactate [extracellular]
   Genes: SLC16A8 or SLC16A6 or SLC16A7 or SLC16A3 or SLC16A1 or SLC16A4 or SLC16A5
   Evidence: PMID 12739169 Closed in the default model.

60. MAR06003
   acetoacetate [cytosol] + propanoate [extracellular] -> acetoacetate [extracellular] + propanoate [cytosol]
   Genes: SLC16A8 or SLC16A6 or SLC16A7 or SLC16A3 or SLC16A1 or SLC16A4 or SLC16A5
   Evidence: PMID 12739169 Closed in the default model.

61. MAR06005
   acetoacetate [cytosol] + retinoate [extracellular] <-> acetoacetate [extracellular] + retinoate [cytosol]
   Genes: SLC16A8 or SLC16A6 or SLC16A7 or SLC16A3 or SLC16A1 or SLC16A4 or SLC16A5
   Evidence: PMID 12739169

62. MAR06025
   acetoacetate [extracellular] + AKG [cytosol] -> acetoacetate [cytosol] + AKG [extracellular]
   Genes: SLC16A8 or SLC16A6 or SLC16A7 or SLC16A3 or SLC16A1 or SLC16A4 or SLC16A5
   Evidence: PMID 12739169 Closed in the default model.

63. MAR06046
   acetoacetate [cytosol] + butyrate [extracellular] -> acetoacetate [extracellular] + butyrate [cytosol]
   Genes: SLC16A8 or SLC16A6 or SLC16A7 or SLC16A3 or SLC16A1 or SLC16A4 or SLC16A5
   Evidence: PMID 12739169 Closed in the default model.

64. MAR06047
   (R)-3-hydroxybutanoate [cytosol] + acetoacetate [extracellular] -> (R)-3-hydroxybutanoate [extracellular] + acetoacetate [cytosol]
   Genes: SLC16A8 or SLC16A6 or SLC16A7 or SLC16A3 or SLC16A1 or SLC16A4 or SLC16A5
   Evidence: PMID 12739169 Closed in the default model.

65. MAR04977
   acetoacetate [cytosol] + H+ [cytosol] -> acetoacetate [mitochondria] + H+ [mitochondria]
   Genes: SLC16A1
   Evidence: PMID 12739169, 18305372

66. MAR05426
   acetoacetate [cytosol] + pyruvate [mitochondria] -> acetoacetate [mitochondria] + pyruvate [cytosol] Closed in the default model.

67. MAR06016
   formate [cytosol] + pyruvate [extracellular] <-> formate [extracellular] + pyruvate [cytosol]
   Genes: SLC16A8 or SLC16A6 or SLC16A7 or SLC16A3 or SLC16A1 or SLC16A4 or SLC16A5
   Evidence: PMID 12739169

68. MAR06009
   2-hydroxybutyrate [cytosol] + formate [extracellular] -> 2-hydroxybutyrate [extracellular] + formate [cytosol]
   Genes: SLC16A8 or SLC16A6 or SLC16A7 or SLC16A3 or SLC16A1 or SLC16A4 or SLC16A5
   Evidence: PMID 12739169 Closed in the default model.

69. MAR06037
   formate [cytosol] + propanoate [extracellular] -> formate [extracellular] + propanoate [cytosol]
   Genes: SLC16A8 or SLC16A6 or SLC16A7 or SLC16A3 or SLC16A1 or SLC16A4 or SLC16A5
   Evidence: PMID 12739169 Closed in the default model.

70. MAR06023
   AKG [cytosol] + formate [extracellular] -> AKG [extracellular] + formate [cytosol]
   Genes: SLC16A8 or SLC16A6 or SLC16A7 or SLC16A3 or SLC16A1 or SLC16A4 or SLC16A5
   Evidence: PMID 12739169 Closed in the default model.

71. MAR05992
   AKG [extracellular] + 3 Na+ [extracellular] -> AKG [cytosol] + 3 Na+ [cytosol]
   Genes: SLC13A3
   Evidence: PMID 12739168, 12915942 Closed in the default model.

72. MAR06024
   AKG [cytosol] + propanoate [extracellular] -> AKG [extracellular] + propanoate [cytosol]
   Genes: SLC16A8 or SLC16A6 or SLC16A7 or SLC16A3 or SLC16A1 or SLC16A4 or SLC16A5
   Evidence: PMID 12739169 Closed in the default model.

73. MAR06029
   (R)-3-hydroxybutanoate [cytosol] + AKG [extracellular] -> (R)-3-hydroxybutanoate [extracellular] + AKG [cytosol]
   Genes: SLC16A8 or SLC16A6 or SLC16A7 or SLC16A3 or SLC16A1 or SLC16A4 or SLC16A5
   Evidence: PMID 12739169 Closed in the default model.

74. MAR06026
   AKG [cytosol] + L-lactate [extracellular] -> AKG [extracellular] + L-lactate [cytosol]
   Genes: SLC16A8 or SLC16A6 or SLC16A7 or SLC16A3 or SLC16A1 or SLC16A4 or SLC16A5
   Evidence: PMID 12739169 Closed in the default model.

75. MAR06030
   2-hydroxybutyrate [cytosol] + AKG [extracellular] -> 2-hydroxybutyrate [extracellular] + AKG [cytosol]
   Genes: SLC16A8 or SLC16A6 or SLC16A7 or SLC16A3 or SLC16A1 or SLC16A4 or SLC16A5
   Evidence: PMID 12739169 Closed in the default model.

76. MAR06027
   AKG [cytosol] + butyrate [extracellular] -> AKG [extracellular] + butyrate [cytosol]
   Genes: SLC16A8 or SLC16A6 or SLC16A7 or SLC16A3 or SLC16A1 or SLC16A4 or SLC16A5
   Evidence: PMID 12739169 Closed in the default model.

77. Transport of 2-Oxoadipate by Alpha-Ketoglutarate Antiport (MAR09967), EC 3.1.1.4
   2-oxoadipate [cytosol] + AKG [extracellular] -> AKG [cytosol] + 2-oxoadipate [extracellular] Closed in the default model.

78. MAR06028
   AKG [cytosol] + retinoate [extracellular] -> AKG [extracellular] + retinoate [cytosol]
   Genes: SLC16A8 or SLC16A6 or SLC16A7 or SLC16A3 or SLC16A1 or SLC16A4 or SLC16A5
   Evidence: PMID 12739169 Closed in the default model.

79. Transport of Homovanillate by Oat3 (MAR11223)
   AKG [extracellular] + homovanillate [cytosol] <-> AKG [cytosol] + homovanillate [extracellular]
   Genes: SLC22A8
   Evidence: PMID 11967025, 12679720, 21865262

80. MAR09623
   AKG [cytosol] + dehydroepiandrosterone sulfate [extracellular] -> AKG [extracellular] + dehydroepiandrosterone sulfate [cytosol]
   Genes: SLC22A7 or SLC22A11 Closed in the default model.

81. Transport of 3-Hydroxy-Glutarate, Extracellular, Antiport (MAR11518)
   AKG [extracellular] + 3-Hydroxy-Glutarate [cytosol] <-> AKG [cytosol] + 3-Hydroxy-Glutarate [extracellular]
   Genes: SLC22A8

82. MAR09624
   AKG [cytosol] + estrone 3-sulfate [extracellular] -> AKG [extracellular] + estrone 3-sulfate [cytosol]
   Genes: SLC22A7 or SLC22A11 Closed in the default model.

83. Transport of 2-Hydroxy-Glutarate, Extracellular, Antiport (MAR11731)
   AKG [extracellular] + 2-Hydroxy-Glutarate [cytosol] -> AKG [cytosol] + 2-Hydroxy-Glutarate [extracellular]
   Genes: SLC22A8 Closed in the default model.

84. MAR04851
   AKG [cytosol] + succinate [mitochondria] -> AKG [mitochondria] + succinate [cytosol]
   Genes: SLC25A10
   Evidence: PMID 14598172, 17173541, 18406340, 10585886, 4424886, 4441366, 5099217, 8329439 Closed in the default model.

85. MAR04852
   AKG [cytosol] + malate [mitochondria] <-> AKG [mitochondria] + malate [cytosol]
   Genes: SLC25A11
   Evidence: PMID 14598172, 17173541, 18406340, 10585886, 4424886, 4441366, 5099217, 8329439

86. MAR06286
   AKG [mitochondria] + citrate [cytosol] + H+ [cytosol] -> AKG [cytosol] + citrate [mitochondria] + H+ [mitochondria]
   Genes: SLC25A1
   Evidence: PMID 14598172

87. MAR06330
   AKG [cytosol] + Pi [mitochondria] -> AKG [mitochondria] + Pi [cytosol]
   Genes: SLC25A10
   Evidence: PMID 14598172, 10585886, 4424886, 4441366, 5099217, 8329439 Closed in the default model.

88. MAR06289
   AKG [mitochondria] + H+ [cytosol] + isocitrate [cytosol] -> AKG [cytosol] + H+ [mitochondria] + isocitrate [mitochondria]
   Genes: SLC25A1
   Evidence: PMID 14598172

89. MAR00713
   AKG [cytosol] + isocitrate [peroxisome] -> AKG [peroxisome] + isocitrate [cytosol]
   Genes: HIF1A
   Evidence: PMID 16919238, 14598172, 18406340, 8132483, 16919238, 17173541

90. MAR04972
   citrate [cytosol] + isocitrate [mitochondria] <-> citrate [mitochondria] + isocitrate [cytosol]
   Genes: SLC25A1
   Evidence: PMID 14598172

91. MAR04964
   citrate [mitochondria] + H+ [mitochondria] + malate [cytosol] -> citrate [cytosol] + H+ [cytosol] + malate [mitochondria]
   Genes: SLC25A1
   Evidence: PMID 14598172, 18406340, 8132483, 16919238, 17173541

92. MAR04971
   citrate [mitochondria] + PEP [cytosol] <-> citrate [cytosol] + PEP [mitochondria]
   Genes: SLC25A1
   Evidence: PMID 14598172

93. MAR06276
   cis-aconitate [cytosol] + citrate [mitochondria] <-> cis-aconitate [mitochondria] + citrate [cytosol]
   Genes: SLC25A1
   Evidence: PMID 14598172

94. MAR06277
   cis-aconitate [cytosol] + isocitrate [mitochondria] <-> cis-aconitate [mitochondria] + isocitrate [cytosol]
   Genes: SLC25A1
   Evidence: PMID 14598172

95. MAR06298
   cis-aconitate [mitochondria] + PEP [cytosol] <-> cis-aconitate [cytosol] + PEP [mitochondria]
   Genes: SLC25A1
   Evidence: PMID 14598172

96. MAR06293
   AKG [mitochondria] + cis-aconitate [cytosol] + H+ [cytosol] -> AKG [cytosol] + cis-aconitate [mitochondria] + H+ [mitochondria]
   Genes: SLC25A1
   Evidence: PMID 14598172

97. MAR07797
   AKG [cytosol] -> AKG [peroxisome] Closed in the default model.

98. Mitochondrial Carrier (Mc) Tcdb:2.A.29.7.2 (MAR02303)
   AKG [cytosol] + isocitrate [mitochondria] <-> AKG [mitochondria] + isocitrate [cytosol]
   Genes: SLC25A1
   Evidence: PMID 14598172, 16919238, 17173541, 18406340, 8132483

99. Mitochondrial Carrier (Mc) Tcdb:2.A.29.7.2 (MAR02405)
   AKG [cytosol] + citrate [mitochondria] <-> AKG [mitochondria] + citrate [cytosol]
   Genes: SLC25A1
   Evidence: PMID 14598172, 16919238, 17173541, 18406340, 8132483

100. Mitochondrial Carrier (Mc) Tcdb:2.A.29.7.2 (MAR02416)
   AKG [cytosol] + cis-aconitate [mitochondria] <-> AKG [mitochondria] + cis-aconitate [cytosol]
   Genes: SLC25A1
   Evidence: PMID 14598172, 16919238, 17173541, 18406340, 8132483

101. MAR06294
   cis-aconitate [cytosol] + H+ [cytosol] + succinate [mitochondria] -> cis-aconitate [mitochondria] + H+ [mitochondria] + succinate [cytosol]
   Genes: SLC25A1
   Evidence: PMID 14598172

102. Mitochondrial Carrier (Mc) Tcdb:2.A.29.7.2 (MAR02418)
   cis-aconitate [mitochondria] + succinate [cytosol] <-> cis-aconitate [cytosol] + succinate [mitochondria]
   Genes: SLC25A1
   Evidence: PMID 14598172, 16919238, 17173541, 18406340, 8132483

103. MAR06295
   cis-aconitate [cytosol] + H+ [cytosol] + malate [mitochondria] -> cis-aconitate [mitochondria] + H+ [mitochondria] + malate [cytosol]
   Genes: SLC25A1
   Evidence: PMID 14598172

104. Mitochondrial Carrier (Mc) Tcdb:2.A.29.7.2 (MAR02420)
   cis-aconitate [mitochondria] + malate [cytosol] <-> cis-aconitate [cytosol] + malate [mitochondria]
   Genes: SLC25A1
   Evidence: PMID 14598172, 16919238, 17173541, 18406340, 8132483

105. MAR06296
   cis-aconitate [cytosol] + H+ [cytosol] + oxalate [mitochondria] -> cis-aconitate [mitochondria] + H+ [mitochondria] + oxalate [cytosol]
   Genes: SLC25A1
   Evidence: PMID 14598172

106. Mitochondrial Carrier (Mc) Tcdb:2.A.29.7.2 (MAR02422)
   cis-aconitate [mitochondria] + oxalate [cytosol] <-> cis-aconitate [cytosol] + oxalate [mitochondria]
   Genes: SLC25A1
   Evidence: PMID 14598172, 16919238, 17173541, 18406340, 8132483

107. Transport of Cis-Aconitate, Extracellular (MAR09928)
   cis-aconitate [cytosol] + 3 Na+ [cytosol] -> 3 Na+ [extracellular] + cis-aconitate [extracellular] Closed in the default model.

108. MAR06288
   citrate [cytosol] + H+ [cytosol] + oxalate [mitochondria] -> citrate [mitochondria] + H+ [mitochondria] + oxalate [cytosol]
   Genes: SLC25A1
   Evidence: PMID 14598172

109. MAR04957
   citrate [mitochondria] -> citrate [cytosol]

110. MAR06287
   citrate [cytosol] + H+ [cytosol] + succinate [mitochondria] -> citrate [mitochondria] + H+ [mitochondria] + succinate [cytosol]
   Genes: SLC25A1
   Evidence: PMID 14598172

111. Citrate Transport, Mitochondrial (MAR00125), EC 4.2.1.56
   citrate [cytosol] + malate [mitochondria] <-> citrate [mitochondria] + malate [cytosol]
   Genes: SLC25A1
   Evidence: PMID 14598172

112. Mitochondrial Carrier (Mc) Tcdb:2.A.29.7.2 (MAR02220)
   citrate [cytosol] + succinate [mitochondria] <-> citrate [mitochondria] + succinate [cytosol]
   Genes: SLC25A1
   Evidence: PMID 14598172, 16919238, 17173541, 18406340, 8132483

113. Mitochondrial Carrier (Mc) Tcdb:2.A.29.7.2 (MAR02406)
   citrate [mitochondria] + oxalate [cytosol] <-> citrate [cytosol] + oxalate [mitochondria]
   Genes: SLC25A1
   Evidence: PMID 14598172, 16919238, 17173541, 18406340, 8132483

114. MAR06292
   H+ [cytosol] + isocitrate [cytosol] + oxalate [mitochondria] -> H+ [mitochondria] + isocitrate [mitochondria] + oxalate [cytosol]
   Genes: SLC25A1
   Evidence: PMID 14598172

115. MAR06297
   isocitrate [mitochondria] + PEP [cytosol] <-> isocitrate [cytosol] + PEP [mitochondria]
   Genes: SLC25A1
   Evidence: PMID 14598172

116. MAR06290
   H+ [cytosol] + isocitrate [cytosol] + succinate [mitochondria] -> H+ [mitochondria] + isocitrate [mitochondria] + succinate [cytosol]
   Genes: SLC25A1
   Evidence: PMID 14598172

117. Mitochondrial Carrier (Mc) Tcdb:2.A.29.7.2 (MAR02216)
   isocitrate [mitochondria] + malate [cytosol] <-> isocitrate [cytosol] + malate [mitochondria]
   Genes: SLC25A1
   Evidence: PMID 14598172, 16919238, 17173541, 18406340, 8132483

118. MAR06291
   H+ [cytosol] + isocitrate [cytosol] + malate [mitochondria] -> H+ [mitochondria] + isocitrate [mitochondria] + malate [cytosol]
   Genes: SLC25A1
   Evidence: PMID 14598172

119. Mitochondrial Carrier (Mc) Tcdb:2.A.29.7.2 (MAR02413)
   isocitrate [mitochondria] + succinate [cytosol] <-> isocitrate [cytosol] + succinate [mitochondria]
   Genes: SLC25A1
   Evidence: PMID 14598172, 16919238, 17173541, 18406340, 8132483

120. MAR06986
   isocitrate [cytosol] <-> isocitrate [peroxisome]

121. Mitochondrial Carrier (Mc) Tcdb:2.A.29.7.2 (MAR02414)
   isocitrate [mitochondria] + oxalate [cytosol] <-> isocitrate [cytosol] + oxalate [mitochondria]
   Genes: SLC25A1
   Evidence: PMID 14598172, 16919238, 17173541, 18406340, 8132483

122. Transport of Isocitrate (MAR09831)
   isocitrate [extracellular] <-> isocitrate [cytosol]

123. MAR04854
   fumarate [cytosol] + succinate [mitochondria] -> fumarate [mitochondria] + succinate [cytosol]
   Genes: SLC25A10
   Evidence: PMID 14598172, 17173541, 18406340, 10585886, 4424886, 4441366, 5099217, 8329439 Closed in the default model.

124. MAR04855
   fumarate [cytosol] + malate [mitochondria] <-> fumarate [mitochondria] + malate [cytosol]
   Genes: SLC25A11
   Evidence: PMID 14598172, 17173541, 18406340, 10585886, 4424886, 4441366, 5099217, 8329439

125. MAR06521
   fumarate [cytosol] + thiosulfate [mitochondria] <-> fumarate [mitochondria] + thiosulfate [cytosol]
   Genes: SLC25A10

126. Transport of Methylmalonate, Antiport with Thio-Sulphate (MAR10365)
   methylmalonate [cytosol] + thiosulfate [extracellular] <-> thiosulfate [cytosol] + methylmalonate [extracellular]
   Evidence: PMID 18213522

127. MAR04865
   malate [cytosol] + Pi [mitochondria] -> malate [mitochondria] + Pi [cytosol]
   Genes: SLC25A10
   Evidence: PMID 14598172, 10585886, 4424886, 4441366, 5099217, 8329439 Closed in the default model.

128. MAR03949
   malate [mitochondria] + OAA [cytosol] -> malate [cytosol] + OAA [mitochondria] Closed in the default model.

129. MAR04867
   malate [cytosol] + sulfate [mitochondria] -> malate [mitochondria] + sulfate [cytosol]
   Genes: SLC25A10
   Evidence: PMID 14598172, 10585886, 4424886, 4441366, 5099217, 8329439 Closed in the default model.

130. MAR04868
   malate [cytosol] + sulfite [mitochondria] <-> malate [mitochondria] + sulfite [cytosol]
   Genes: SLC25A10
   Evidence: PMID 14598172, 10585886, 4424886, 4441366, 5099217, 8329439

131. MAR03951
   Na+ [cytosol] + sulfite [cytosol] <-> Na+ [extracellular] + sulfite [extracellular]

132. Transport of Methylmalonate, Antiport with Sulphite (MAR10363)
   methylmalonate [cytosol] + sulfite [extracellular] -> sulfite [cytosol] + methylmalonate [extracellular]
   Evidence: PMID 18213522 Closed in the default model.

133. MAR04184, EC 1.8.2.1
   2 ferricytochrome C [mitochondria] + H2O [cytosol] + sulfite [cytosol] -> 2 ferrocytochrome C [mitochondria] + 2 H+ [cytosol] + sulfate [cytosol]
   Genes: SUOX
   Evidence: PMID 17459792 Closed in the default model.

134. MAR01913
   2 ATP [cytosol] + 2 H2O [cytosol] + sulfate [cytosol] -> 2 ADP [cytosol] + 2 H+ [cytosol] + 2 Pi [cytosol] + sulfate [extracellular]
   Evidence: PMID 15297262 Closed in the default model.

135. MAR01914
   HCO3- [cytosol] + sulfate [extracellular] -> HCO3- [extracellular] + sulfate [cytosol]
   Genes: SLC26A3 or SLC26A8 or SLC26A1 or SLC26A7 or SLC26A2 or SLC26A9 or SLC26A11
   Evidence: PMID 12759755 Closed in the default model.

136. MAR06072
   HCO3- [cytosol] + S-glutathionyl-2-4-dinitrobenzene [cytosol] + taurolithocholate [extracellular] <-> HCO3- [extracellular] + S-glutathionyl-2-4-dinitrobenzene [extracellular] + taurolithocholate [cytosol]
   Genes: SLCO1A2 and SLCO1B3
   Evidence: PMID 11076394, 11076396, 14579113

137. MAR06075
   glycolithocholate [extracellular] + HCO3- [cytosol] + S-glutathionyl-2-4-dinitrobenzene [cytosol] <-> glycolithocholate [cytosol] + HCO3- [extracellular] + S-glutathionyl-2-4-dinitrobenzene [extracellular]
   Genes: SLCO1A2 and SLCO1B3
   Evidence: PMID 11076394, 11076396, 14579113

138. MAR06081
   HCO3- [cytosol] + S-glutathionyl-2-4-dinitrobenzene [cytosol] + tauroursodeoxycholate [extracellular] <-> HCO3- [extracellular] + S-glutathionyl-2-4-dinitrobenzene [extracellular] + tauroursodeoxycholate [cytosol]
   Genes: SLCO1A2 and SLCO1B3
   Evidence: PMID 11076394, 11076396, 14579113

139. MAR06084
   glycoursodeoxycholate [extracellular] + HCO3- [cytosol] + S-glutathionyl-2-4-dinitrobenzene [cytosol] <-> glycoursodeoxycholate [cytosol] + HCO3- [extracellular] + S-glutathionyl-2-4-dinitrobenzene [extracellular]
   Genes: SLCO1A2 and SLCO1B3
   Evidence: PMID 11076394, 11076396, 14579113

140. MAR06087
   HCO3- [cytosol] + S-glutathionyl-2-4-dinitrobenzene [cytosol] + sulfoglycolithocholate [extracellular] <-> HCO3- [extracellular] + S-glutathionyl-2-4-dinitrobenzene [extracellular] + sulfoglycolithocholate [cytosol]
   Genes: SLCO1A2 and SLCO1B3
   Evidence: PMID 11076394, 11076396, 14579113

141. MAR06142
   20-hydroxy-arachidonate [cytosol] + glutathionyl-leukotriene C4 [extracellular] + HCO3- [extracellular] -> 20-hydroxy-arachidonate [extracellular] + glutathionyl-leukotriene C4 [cytosol] + HCO3- [cytosol]
   Genes: SLCO1B1
   Evidence: PMID 14579113, 11076396 Closed in the default model.

142. MAR01898
   glutathionyl-leukotriene C4 [cytosol] + HCO3- [cytosol] + noradrenaline [extracellular] -> glutathionyl-leukotriene C4 [extracellular] + HCO3- [extracellular] + noradrenaline [cytosol]
   Genes: SLC7A9 or SLCO1A2 or SLCO1B3
   Evidence: PMID 14579113 Closed in the default model.

143. MAR06143
   20-hydroxy-arachidonate [cytosol] + HCO3- [extracellular] + S-glutathionyl-2-4-dinitrobenzene [extracellular] -> 20-hydroxy-arachidonate [extracellular] + HCO3- [cytosol] + S-glutathionyl-2-4-dinitrobenzene [cytosol]
   Genes: SLCO1B1
   Evidence: PMID 14579113, 11076396 Closed in the default model.

144. MAR01878
   HCO3- [cytosol] + taurocholate [extracellular] -> HCO3- [extracellular] + taurocholate [cytosol]
   Genes: SLCO1A2 or SLCO4A1 or SLCO1B3 or SLCO1B1 Closed in the default model.

145. MAR06144
   20-hydroxy-arachidonate [cytosol] + HCO3- [extracellular] + S-glutathionyl-ethacrynic acid [extracellular] -> 20-hydroxy-arachidonate [extracellular] + HCO3- [cytosol] + S-glutathionyl-ethacrynic acid [cytosol]
   Genes: SLCO1B1
   Evidence: PMID 14579113, 11076396 Closed in the default model.

146. MAR01899
   HCO3- [cytosol] + noradrenaline [extracellular] + S-glutathionyl-2-4-dinitrobenzene [cytosol] -> HCO3- [extracellular] + noradrenaline [cytosol] + S-glutathionyl-2-4-dinitrobenzene [extracellular]
   Genes: SLC7A9 or SLCO1A2 or SLCO1B3
   Evidence: PMID 14579113 Closed in the default model.

147. MAR06185
   HCO3- [cytosol] + prostaglandin D2 [extracellular] + S-glutathionyl-2-4-dinitrobenzene [cytosol] <-> HCO3- [extracellular] + prostaglandin D2 [cytosol] + S-glutathionyl-2-4-dinitrobenzene [extracellular]
   Genes: SLCO1B1
   Evidence: PMID 14579113, 11076396

148. Bicarbonate Transport (HCl/ (Hcl/NaHCO3 Exchange) (MAR01525)
   chloride [cytosol] + H+ [cytosol] + HCO3- [extracellular] + Na+ [extracellular] <-> chloride [extracellular] + H+ [extracellular] + HCO3- [cytosol] + Na+ [cytosol]
   Genes: SLC4A8 or SLC4A10
   Evidence: PMID 14722772

149. MAR04956
   2 chloride [extracellular] + K+ [extracellular] + Na+ [extracellular] -> 2 chloride [cytosol] + K+ [cytosol] + Na+ [cytosol]
   Genes: SLC12A2 or SLC12A1
   Evidence: PMID 12739168, 8640224

150. MAR05990
   chloride [cytosol] + K+ [cytosol] -> chloride [extracellular] + K+ [extracellular]
   Genes: SLC12A7 or SLC12A4 or SLC12A5 or SLC12A6
   Evidence: PMID 12739168, 8663127

151. MAR05454
   chloride [extracellular] + 2 Na+ [extracellular] + taurine [extracellular] -> chloride [cytosol] + 2 Na+ [cytosol] + taurine [cytosol]
   Genes: SLC6A6
   Evidence: PMID 12719981

152. Betaine Transport by Bgt (MAR09873)
   betaine [extracellular] + chloride [extracellular] + Na+ [extracellular] <-> betaine [cytosol] + chloride [cytosol] + Na+ [cytosol]
   Genes: SLC6A12

153. MAR08890
   betaine [cytosol] -> betaine [mitochondria] Closed in the default model.

154. Transport of L-Cysteate, Taurine Transport System (MAR10379)
   chloride [extracellular] + 2 Na+ [extracellular] + L-cysteate [extracellular] <-> chloride [cytosol] + L-cysteate [cytosol] + 2 Na+ [cytosol]
   Evidence: PMID 4716833

155. 2-Methylbutyrylglycine Transport, Extracellular (MAR11450)
   chloride [cytosol] + 3 Na+ [cytosol] + 2-methylbutyrylglycine [cytosol] -> chloride [extracellular] + 3 Na+ [extracellular] + 2-methylbutyrylglycine [extracellular]
   Genes: SLC6A5
   Evidence: PMID 16899062, 2345678, 15817498, 12719981 Closed in the default model.

156. MAR05455
   chloride [extracellular] + glycine [extracellular] + 2 Na+ [extracellular] -> chloride [cytosol] + glycine [cytosol] + 2 Na+ [cytosol]
   Genes: SLC6A9 or SLC6A14
   Evidence: PMID 12719981 Closed in the default model.

157. 3-Methyl-Crotonyl-Glycine Transport, Extracellular (MAR11453)
   chloride [cytosol] + 3 Na+ [cytosol] + 3-methylcrotonoylglycine [cytosol] -> chloride [extracellular] + 3 Na+ [extracellular] + 3-methylcrotonoylglycine [extracellular]
   Genes: SLC6A5
   Evidence: PMID 20649585, 12719981 Closed in the default model.

158. MAR05457
   chloride [extracellular] + glycine [extracellular] + 3 Na+ [extracellular] -> chloride [cytosol] + glycine [cytosol] + 3 Na+ [cytosol]
   Genes: SLC6A5 Closed in the default model.

159. Isovalerylglycine Transport, Extracellular (MAR11456)
   chloride [cytosol] + 3 Na+ [cytosol] + isovalerylglycine [cytosol] <-> chloride [extracellular] + 3 Na+ [extracellular] + isovalerylglycine [extracellular]
   Genes: SLC6A5
   Evidence: PMID 20649585, 12719981

160. MAR06058
   chloride [extracellular] -> chloride [cytosol]
   Genes: SLC26A7 or SLC26A9
   Evidence: PMID 12811560 Closed in the default model.

161. CLCFTRtm (MAR13077)
   chloride [cytosol] -> chloride [mitochondria] Closed in the default model.

162. Chloride Hydroxide Mitochondrial Transport (MAR13027)
   hydroxide [cytosol] + chloride [mitochondria] -> chloride [cytosol] + hydroxide [mitochondria] Closed in the default model.

163. MAR08745
   hydroxide [cytosol] + thiamin-P [mitochondria] <-> hydroxide [mitochondria] + thiamin-P [cytosol]

164. MAR08747
   2 hydroxide [mitochondria] + thiamin-PP [cytosol] -> 2 hydroxide [cytosol] + thiamin-PP [mitochondria]

165. MAR06533
   2 chloride [extracellular] + hydroxide [cytosol] -> 2 chloride [cytosol] + hydroxide [extracellular]
   Genes: SLC26A6 Closed in the default model.

166. MAR07682
   5-formyl-THF [cytosol] + hydroxide [extracellular] -> 5-formyl-THF [extracellular] + hydroxide [cytosol]
   Genes: SLC19A1
   Evidence: PMID 9602167 Closed in the default model.

167. 5-Formyltetrahydrofolate Transport via Anion Exchange (MAR00050)
   5-formyl-THF [extracellular] + H2O [cytosol] <-> 5-formyl-THF [cytosol] + H2O [extracellular]
   Genes: SLC19A1
   Evidence: PMID 11375437, 14770311

168. MAR07686
   hydroxide [cytosol] + thiamin-P [extracellular] -> hydroxide [extracellular] + thiamin-P [cytosol]
   Genes: SLC19A1
   Evidence: PMID 9602167 Closed in the default model.

169. MAR07683
   5-methyl-THF [cytosol] + hydroxide [extracellular] -> 5-methyl-THF [extracellular] + hydroxide [cytosol]
   Genes: SLC19A1
   Evidence: PMID 9602167 Closed in the default model.

170. MAR03916
   5-methyl-THF [cytosol] <-> 5-methyl-THF [extracellular]
   Genes: FOLR1 or FOLR3

171. 5-Methyltetrahydrofolate Transport via Anion Exchange (MAR00053)
   5-methyl-THF [extracellular] + H2O [cytosol] -> 5-methyl-THF [cytosol] + H2O [extracellular]
   Genes: SLC19A1
   Evidence: PMID 11375437, 14770311 Closed in the default model.

172. Hydroxyprogesterone Transport, Antiport (MAR11647)
   20alpha-hydroxy-4-pregnen-3-one [extracellular] + hydroxide [cytosol] -> 20alpha-hydroxy-4-pregnen-3-one [cytosol] + hydroxide [extracellular]
   Genes: SLC19A1
   Evidence: PMID 17687501 Closed in the default model.

173. MAR07977
   20alpha-hydroxy-4-pregnen-3-one [cytosol] <-> 20alpha-hydroxy-4-pregnen-3-one [extracellular]

174. Hydroxyprogesterone Transport, Active (MAR11573)
   20alpha-hydroxy-4-pregnen-3-one [extracellular] + ATP [cytosol] + H2O [cytosol] + Na+ [extracellular] -> 20alpha-hydroxy-4-pregnen-3-one [cytosol] + ADP [cytosol] + H+ [cytosol] + Na+ [cytosol] + Pi [cytosol]
   Evidence: PMID 14980004 Closed in the default model.